Propanoate metabolism in Limosilactobacillus reuteri MM4-1A
Subsystem of Lactobacillus_reuteri_MM4_1A_ (opencobra/cobratoolbox), a genome-scale metabolic model of Limosilactobacillus reuteri MM4-1A. It holds 3 reactions and 6 genes.

1. S Propane 1 2 diol dehydratase
   (S)-propane-1,2-diol → H2O + Propanal  (cytosol)
   Genes: 548485.3.peg.93 and 548485.3.peg.94 and 548485.3.peg.95

2. Phosphate acetyltransferase, EC 2.3.1.222, 2.3.1.8
   phosphate + Propanoyl-CoA → CoA + Propanoyl phosphate  (cytosol)
   Genes: 548485.3.peg.576

3. Propionate kinase, EC 2.7.2.15
   ADP + Propanoyl phosphate ⇌ ATP + propionate  (cytosol)
   Genes: 548485.3.peg.107 or 548485.3.peg.558

Genes: 548485.3.peg.93, 548485.3.peg.94, 548485.3.peg.95, 548485.3.peg.107, 548485.3.peg.558, 548485.3.peg.576